AUG15_reduced_model_CF_ZeLa_P2_Bio148 (LewisLabUCSD/iCHO3K): CITRIC ACID CYCLE
Organism: an organism or community that the file does not name
19 reactions and 27 genes.

1. isocitrate dehydrogenase (NADP) (ICDHyr), EC 1.1.1.42
   NADP+ + isocitrate <=> H+ + NADPH + oxalatosuccinate(3-)  (cytosol)
   Genes: Idh1 or LOC100761102

2. oxalosuccinate carboxy-lyase (r0082), EC 1.1.1.42
   H+ + oxalatosuccinate(3-) <=> 2-oxoglutarate + co2  (cytosol)
   Genes: Idh1 or LOC100761102

3. fumarase (FUM), EC 4.2.1.2
   fumarate + h2o <=> (s)-malate(2-)  (cytosol)
   Genes: Fh

4. malate dehydrogenase (MDH), EC 1.1.1.299, 1.1.1.37
   NAD+ + (s)-malate(2-) <=> H+ + NADH + oxaloacetate  (cytosol)
   Genes: Mdh1b or Mdh1

5. isocitrate dehydrogenase (NADP) (ICDHy)
   NADP+ + isocitrate => 2-oxoglutarate + co2 + NADPH  (cytosol)
   Genes: Idh1 or LOC100761102

6. Isocitrate dehydrogenase (NADP+) (ICDHyp), EC 1.1.1.42
   isocitrate + NADP+ => 2-oxoglutarate + co2 + NADPH  (peroxisome)
   Genes: Idh1 or LOC100761102

7. Succinate:Ubiquinone Oxidoreductase (r0509)
   succinate + ubiquinone-10 => ubiquinol-10 + fumarate  (mitochondrion)
   Genes: Sdha and Sdhb and Sdhc and Sdhd

8. fumarase, mitochondrial (FUMm), EC 4.2.1.2
   h2o + fumarate <=> (s)-malate(2-)  (mitochondrion)
   Genes: Fh

9. malate dehydrogenase, mitochondrial (MDHm), EC 1.1.1.299, 1.1.1.37
   NAD+ + (s)-malate(2-) <=> H+ + oxaloacetate + NADH  (mitochondrion)
   Genes: Mdh2

10. citrate synthase (CSm), EC 2.3.3.1, 2.3.3.16, 2.3.3.3
   h2o + acetyl-coa + oxaloacetate => CoA + H+ + citrate  (mitochondrion)
   Genes: Cs

11. Aconitase (half-reaction A, Citrate hydro-lyase) (ACONTam)
   citrate <=> h2o + cis-aconitate  (mitochondrion)
   Genes: Aco2

12. Aconitase (half-reaction B, Isocitrate hydro-lyase) (ACONTbm)
   isocitrate <=> h2o + cis-aconitate  (mitochondrion)
   Genes: Aco2

13. Aconitate hydratase (ACONTm), EC 4.2.1.3
   citrate <=> isocitrate  (mitochondrion)
   Genes: Aco2

14. Isocitrate dehydrogenase (NAD+) (ICDHxm), EC 1.1.1.286, 1.1.1.41
   NAD+ + isocitrate => 2-oxoglutarate + NADH + co2  (mitochondrion)
   Genes: (Idh3a and Idh3b and Idh3g) or LOC100772968

15. 2-oxoglutarate dehydrogenase (AKGDm), EC 1.2.1.52, 1.2.4.2, 1.8.1.4
   CoA + 2-oxoglutarate + NAD+ => NADH + co2 + succinyl-coa  (mitochondrion)
   Genes: (Dld or LOC113833384) and Dlst and (Ogdh or Ogdhl)

16. Succinate--CoA ligase (GDP-forming) (SUCOAS1m), EC 6.2.1.4
   CoA + succinate + gtp c10h12n5o14p3 <=> phosphate + succinyl-coa + gdp c10h12n5o11p2  (mitochondrion)
   Genes: Suclg1 and Suclg2

17. Succinate--CoA ligase (ADP-forming) (SUCOASm), EC 6.2.1.5
   CoA + succinate + atp c10h12n5o13p3 <=> adp c10h12n5o10p2 + phosphate + succinyl-coa  (mitochondrion)
   Genes: Suclg1 and Sucla2

18. Isocitrate dehydrogenase (NADP+) (ICDHyrm)
   NADP+ + isocitrate <=> 2-oxoglutarate + co2 + NADPH  (mitochondrion)
   Genes: Idh2 or LOC100764431

19. L-Alanine:2-oxoglutarate aminotransferase Glutamate metabolism / Alanine and aspartate metabolism EC:2.6.1.2 (r0081)
   l-alanine + 2-oxoglutarate <=> pyruvate + l-glutamate(1-)  (mitochondrion)
   Genes: Gpt2